One subsystem of EMBL GEMs Trueperella pyogenes TP6375, a genome-scale metabolic model of Trueperella pyogenes TP6375: 11 reactions and 11 genes.
The model file names no subsystems; reactions are grouped by the subsystem or pathway that their identifiers have in BiGG, VMH, KEGG or MetaCyc, so a group may be only a fragment of its pathway.

1. 2-dehydro-3-deoxy-phosphogluconate aldolase, EC 4.1.2.55
   2-Dehydro-3-deoxy-D-gluconate 6-phosphate -> Glyceraldehyde 3-phosphate + Pyruvate  (cytosol)
   Genes: WP_025296723.1

2. Transaldolase, EC 2.2.1.2
   Glyceraldehyde 3-phosphate + Sedoheptulose 7-phosphate <-> D-Erythrose 4-phosphate + D-Fructose 6-phosphate  (cytosol)
   Genes: WP_038567033.1

3. Sedoheptulose 1,7-bisphosphate D-glyceraldehyde-3-phosphate-lyase, EC 4.1.2.13
   Sedoheptulose 1,7-bisphosphate <-> Dihydroxyacetone phosphate + D-Erythrose 4-phosphate  (cytosol)
   Genes: WP_025296913.1

4. Transketolase, EC 2.2.1.1
   D-Erythrose 4-phosphate + D-Xylulose 5-phosphate <-> D-Fructose 6-phosphate + Glyceraldehyde 3-phosphate  (cytosol)
   Genes: WP_025295656.1

5. Transketolase, EC 2.2.1.1
   Alpha-D-Ribose 5-phosphate + D-Xylulose 5-phosphate <-> Glyceraldehyde 3-phosphate + Sedoheptulose 7-phosphate  (cytosol)
   Genes: WP_025295656.1

6. Phosphofructokinase (s7p), EC 2.7.1.11
   ATP + Sedoheptulose 7-phosphate -> ADP + H+ + Sedoheptulose 1,7-bisphosphate  (cytosol)
   Genes: AN946_RS07915 or WP_080312247.1

7. G6PDH1, EC 1.1.1.363
   D-Glucose 6-phosphate + NAD+ -> 6-phospho-D-glucono-1,5-lactone + H+ + NADH  (cytosol)

8. Glucose 6-phosphate dehydrogenase, EC 1.1.1.49
   D-Glucose 6-phosphate + NADP+ <-> 6-phospho-D-glucono-1,5-lactone + H+ + NADPH  (cytosol)
   Genes: WP_025295654.1

9. Phosphogluconate dehydrogenase, EC 1.1.1.44
   6-Phospho-D-gluconate + NADP+ -> CO2 + NADPH + D-Ribulose 5-phosphate  (cytosol)
   Genes: WP_025296578.1

10. Ribulose 5-phosphate 3-epimerase, EC 5.1.3.1
   D-Ribulose 5-phosphate <-> D-Xylulose 5-phosphate  (cytosol)
   Genes: WP_025295678.1

11. Ribose-5-phosphate isomerase, EC 5.3.1.6
   Alpha-D-Ribose 5-phosphate <-> D-Ribulose 5-phosphate  (cytosol)
   Genes: WP_025295909.1 or WP_025296899.1

Subsystem: Pentose phosphate pathway